Nucleotide Salvage Pathway in an organism or community that the file does not name
Subsystem of LC (Chrats-Melkonian/mi_cheese), a genome-scale metabolic model of an organism or community that the file does not name. It holds 97 reactions and 42 genes.
The model file names no subsystems; reactions are grouped by the subsystem or pathway that their identifiers have in BiGG, VMH, KEGG or MetaCyc, so a group may be only a fragment of its pathway.

1. 2',3'-cyclic-nucleotide phosphodiesterase (UMP) (periplasm) (23PDE2pp), EC 3.1.4.16
   2',3'-Cyclic UMP + H2O => 3'-UMP + H+  (periplasm)
   Genes: CHCC5614_ID_10_47

2. 3'-nucleotidase (UMP) (periplasm) (3NTD2pp), EC 3.1.3.6
   3'-UMP + H2O => Phosphate + Uridine  (periplasm)
   Genes: CHCC5614_ID_10_47

3. 2',3'-cyclic-nucleotide phosphodiesterase (CMP) (periplasm) (23PDE4pp), EC 3.1.4.16
   2',3'-Cyclic CMP + H2O => 3'-cmp + H+  (periplasm)
   Genes: CHCC5614_ID_10_47

4. 3'-nucleotidase (CMP) (periplasm) (3NTD4pp), EC 3.1.3.6
   3'-cmp + H2O => Cytidine + Phosphate  (periplasm)
   Genes: CHCC5614_ID_10_47

5. 2',3'-cyclic-nucleotide phosphodiesterase (AMP) (periplasm) (23PDE7pp), EC 3.1.4.16
   2',3'-Cyclic AMP + H2O => 3'-AMP + H+  (periplasm)
   Genes: CHCC5614_ID_10_47

6. 3'-nucleotidase (AMP) (periplasm) (3NTD7pp), EC 3.1.3.6
   3'-AMP + H2O => Adenosine + Phosphate  (periplasm)
   Genes: CHCC5614_ID_10_47

7. 2',3'-cyclic-nucleotide phosphodiesterase (GMP) (periplasm) (23PDE9pp), EC 3.1.4.16
   2',3'-Cyclic GMP + H2O => 3'-GMP + H+  (periplasm)
   Genes: CHCC5614_ID_10_47

8. 3'-nucleotidase (GMP) (periplasm) (3NTD9pp), EC 3.1.3.6
   3'-GMP + H2O => Guanosine + Phosphate  (periplasm)
   Genes: CHCC5614_ID_10_47

9. Adenylate kinase (ADK1), EC 2.7.4.3
   AMP + ATP <=> 2 ADP  (cytosol)
   Genes: CHCC5614_ID_26_37

10. ATP amine hydrolysis (spontaneous) (ATPHs), EC 3.5.4.18
   ATP + H+ + H2O => ITP + Ammonium  (cytosol)
   Genes: none (spontaneous)

11. Adentylate kinase (ITP) (ADK4)
   AMP + ITP <=> ADP + IDP  (cytosol)

12. Nucleoside-triphosphatase (ITP) (NTP10), EC 3.6.1.5
   H2O + ITP => H+ + IDP + Phosphate  (cytosol)
   Genes: CHCC5614_ID_29_18

13. Nucleoside triphosphate pyrophosphorylase (itp) (NTPP9), EC 3.6.1.8
   H2O + ITP => H+ + IMP + Diphosphate  (cytosol)
   Genes: CHCC5614_ID_52_27

14. Cytosine deaminase (CSND), EC 3.5.4.1
   Cytosine + H+ + H2O => Ammonium + Uracil  (cytosol)
   Genes: CHCC5614_ID_7_5

15. Deoxyuridine phosphorylase (DURIPP), EC 2.4.2.4
   Deoxyuridine + Phosphate <=> 2-Deoxy-D-ribose 1-phosphate + Uracil  (cytosol)
   Genes: CHCC5614_ID_37_31 or CHCC5614_ID_6_59

16. Purine-nucleoside phosphorylase (Deoxyadenosine) (PUNP2), EC 2.4.2.1
   Deoxyadenosine + Phosphate <=> 2-Deoxy-D-ribose 1-phosphate + Adenine  (cytosol)
   Genes: CHCC5614_ID_37_31

17. Purine-nucleoside phosphorylase (Deoxyguanosine) (PUNP4), EC 2.4.2.4
   Deoxyguanosine + Phosphate <=> 2-Deoxy-D-ribose 1-phosphate + Guanine  (cytosol)
   Genes: CHCC5614_ID_37_31

18. Purine-nucleoside phosphorylase (Deoxyinosine) (PUNP6), EC 2.4.2.4
   Deoxyinosine + Phosphate <=> 2-Deoxy-D-ribose 1-phosphate + Hypoxanthine  (cytosol)
   Genes: CHCC5614_ID_37_31

19. Thymidine phosphorylase (TMDPP), EC 2.4.2.4
   Phosphate + Thymidine <=> 2-Deoxy-D-ribose 1-phosphate + Thymine  (cytosol)
   Genes: CHCC5614_ID_6_59

20. Hypoxanthine phosphoribosyltransferase (Hypoxanthine) (HXPRT), EC 2.4.2.8
   Hypoxanthine + 5-Phospho-alpha-D-ribose 1-diphosphate => IMP + Diphosphate  (cytosol)
   Genes: CHCC5614_ID_39_18 or CHCC5614_ID_61_18

21. Purine-nucleoside phosphorylase (Inosine) (PUNP5), EC 2.4.2.15
   Inosine + Phosphate <=> Hypoxanthine + Alpha-D-Ribose 1-phosphate  (cytosol)
   Genes: CHCC5614_ID_37_31

22. Purine-nucleoside phosphorylase (Adenosine) (PUNP1), EC 2.4.2.1
   Adenosine + Phosphate <=> Adenine + Alpha-D-Ribose 1-phosphate  (cytosol)
   Genes: CHCC5614_ID_37_31

23. Adenine phosphoribosyltransferase (ADPT), EC 2.4.2.8
   Adenine + 5-Phospho-alpha-D-ribose 1-diphosphate => AMP + Diphosphate  (cytosol)
   Genes: CHCC5614_ID_1_7

24. Purine-nucleoside phosphorylase (Guanosine) (PUNP3), EC 2.4.2.15
   Guanosine + Phosphate <=> Guanine + Alpha-D-Ribose 1-phosphate  (cytosol)
   Genes: CHCC5614_ID_37_31

25. Guanine phosphoribosyltransferase (GUAPRT), EC 2.4.2.8
   Guanine + 5-Phospho-alpha-D-ribose 1-diphosphate => GMP + Diphosphate  (cytosol)
   Genes: CHCC5614_ID_1_7 or CHCC5614_ID_39_18 or CHCC5614_ID_61_18

26. Guanylate kinase (GMP:ATP) (GK1), EC 2.7.4.8
   ATP + GMP <=> ADP + GDP  (cytosol)
   Genes: CHCC5614_ID_19_9

27. 5'-nucleotidase (GMP) (NTD9), EC 3.1.3.5
   GMP + H2O => Guanosine + Phosphate  (cytosol)
   Genes: CHCC5614_ID_10_47

28. Purine-nucleoside phosphorylase (Xanthosine) (PUNP7), EC 2.4.2.1
   Phosphate + Xanthosine <=> Alpha-D-Ribose 1-phosphate + Xanthine  (cytosol)
   Genes: CHCC5614_ID_37_31

29. Pyrimidine-nucleoside phosphorylase (uracil) (PYNP2r), EC 2.4.2.3
   Phosphate + Uridine <=> Alpha-D-Ribose 1-phosphate + Uracil  (cytosol)
   Genes: CHCC5614_ID_27_4 or CHCC5614_ID_6_59

30. Uracil phosphoribosyltransferase (UPPRT), EC 2.4.2.9
   5-Phospho-alpha-D-ribose 1-diphosphate + Uracil => Diphosphate + UMP  (cytosol)
   Genes: CHCC5614_ID_29_1 or CHCC5614_ID_30_37

31. 5'-nucleotidase (UMP) (NTD2), EC 3.1.3.5
   H2O + UMP => Phosphate + Uridine  (cytosol)
   Genes: CHCC5614_ID_10_47 or CHCC5614_ID_61_16 or CHCC5614_ID_8_32

32. Uridine kinase  ATPUridine (URIK1), EC 2.7.1.48
   ATP + Uridine => ADP + H+ + UMP  (cytosol)
   Genes: CHCC5614_ID_28_11

33. UMP kinase (UMPK), EC 2.7.4.4
   ATP + UMP <=> ADP + UDP  (cytosol)
   Genes: CHCC5614_ID_26_111 or CHCC5614_ID_4_3

34. Uridine kinase (GTP:Uridine) (URIK2), EC 2.7.1.48
   GTP + Uridine => GDP + H+ + UMP  (cytosol)
   Genes: CHCC5614_ID_28_11

35. Xanthine phosphoribosyltransferase (XPPT), EC 2.4.2.8
   5-Phospho-alpha-D-ribose 1-diphosphate + Xanthine => Diphosphate + Xanthosine 5'-phosphate  (cytosol)
   Genes: CHCC5614_ID_20_3 or CHCC5614_ID_23_82

36. 5'-nucleotidase (XMP) (NTD10), EC 3.1.3.5
   H2O + Xanthosine 5'-phosphate => Phosphate + Xanthosine  (cytosol)
   Genes: CHCC5614_ID_10_47

37. Cytidylate kinase (CMP) (CYTK1), EC 2.7.4.25
   ATP + CMP <=> ADP + CDP  (cytosol)
   Genes: CHCC5614_ID_4_3

38. Pyruvate kinase(4) (PYK4), EC 2.7.1.40
   CDP + H+ + Phosphoenolpyruvate => CTP + Pyruvate  (cytosol)

39. Nucleoside-triphosphatase (CTP) (NTP5), EC 3.6.1.5
   CTP + H2O => CDP + H+ + Phosphate  (cytosol)
   Genes: CHCC5614_ID_29_18

40. Ribonucleoside-diphosphate reductase (CDP) (RNDR3), EC 1.17.4.1
   CDP + Reduced thioredoxin => DCDP + H2O + Oxidized thioredoxin  (cytosol)
   Genes: CHCC5614_ID_12_19 or CHCC5614_ID_13_92 or CHCC5614_ID_28_26 or (CHCC5614_ID_12_20 and CHCC5614_ID_12_21)

41. Cytidylate kinase (dCMP) (CYTK2), EC 2.7.4.25
   ATP + DCMP <=> ADP + DCDP  (cytosol)
   Genes: CHCC5614_ID_4_3

42. Ribonucleoside-diphosphate reductase (CDP) (glutaredoxin) (RNDR3b)
   CDP + Glutaredoxin (reduced) => DCDP + Glutaredoxin (oxidized) + H2O  (cytosol)
   Genes: CHCC5614_ID_12_21 or (CHCC5614_ID_12_20 and CHCC5614_ID_12_21)

43. Nucleoside triphosphate pyrophosphorylase (ctp) (NTPP4), EC 3.6.1.8
   CTP + H2O => CMP + H+ + Diphosphate  (cytosol)
   Genes: CHCC5614_ID_23_52 or CHCC5614_ID_9_20

44. Ribonucleoside triphosphate reductase  CTP (RNTR3), EC 1.17.4.2
   CTP + Reduced thioredoxin => DCTP + H2O + Oxidized thioredoxin  (cytosol)
   Genes: CHCC5614_ID_13_92 or CHCC5614_ID_8_4

45. Nucleoside triphosphate pyrophosphorylase (dctp) (NTPP3), EC 3.6.1.65
   DCTP + H2O => DCMP + H+ + Diphosphate  (cytosol)
   Genes: CHCC5614_ID_23_52 or CHCC5614_ID_30_19 or CHCC5614_ID_9_20

46. 5'-nucleotidase (dCMP) (NTD3), EC 3.1.3.89
   DCMP + H2O => Deoxycytidine + Phosphate  (cytosol)
   Genes: CHCC5614_ID_10_47

47. Deoxycytidine deaminase (DCYTD), EC 3.5.4.5
   Deoxycytidine + H+ + H2O => Deoxyuridine + Ammonium  (cytosol)
   Genes: CHCC5614_ID_6_56

48. Deoxyuridine kinase (ATP:Deoxyuridine) (DURIK1), EC 2.7.1.21
   ATP + Deoxyuridine => ADP + DUMP + H+  (cytosol)
   Genes: CHCC5614_ID_1_59

49. 5'-nucleotidase (dUMP) (NTD1), EC 3.1.3.89
   DUMP + H2O => Deoxyuridine + Phosphate  (cytosol)
   Genes: CHCC5614_ID_10_47 or CHCC5614_ID_61_16 or CHCC5614_ID_8_32

50. Thymidylate synthase (TMDS), EC 2.1.1.45
   DUMP + 5,10-Methylenetetrahydrofolate => 7,8-Dihydrofolate + DTMP  (cytosol)
   Genes: CHCC5614_ID_41_66

51. DTMP kinase (DTMPK), EC 2.7.4.9
   ATP + DTMP <=> ADP + DTDP  (cytosol)
   Genes: CHCC5614_ID_13_83

52. Nucleoside-diphosphate kinase (ATP:dTDP) (NDPK4), EC 2.7.4.6
   ATP + DTDP <=> ADP + DTTP  (cytosol)

53. Nucleoside triphosphate pyrophosphorylase (dttp) (NTPP7), EC 3.6.1.19
   DTTP + H2O => DTMP + H+ + Diphosphate  (cytosol)
   Genes: CHCC5614_ID_30_19

54. 5'-nucleotidase (dTMP) (NTD5), EC 3.1.3.89
   DTMP + H2O => Phosphate + Thymidine  (cytosol)
   Genes: CHCC5614_ID_10_47 or CHCC5614_ID_61_16 or CHCC5614_ID_8_32

55. Thymidine kinase (ATP:thymidine) (TMDK1), EC 2.7.1.21
   ATP + Thymidine => ADP + DTMP + H+  (cytosol)
   Genes: CHCC5614_ID_1_59

56. Uridylate kinase (dUMP) (URIDK2r), EC 2.7.4.9
   ATP + DUMP <=> ADP + DUDP  (cytosol)
   Genes: CHCC5614_ID_13_83 or CHCC5614_ID_26_111 or CHCC5614_ID_4_3

57. Ribonucleoside-triphosphate reductase (CTP) (flavodoxin) (RNTR3c)
   CTP + Flavodoxin (reduced) - obsolete => DCTP + H2O + Flavodoxin (oxidized) - obsolete  (cytosol)
   Genes: CHCC5614_ID_8_3

58. Ribonucleoside-triphosphate reductase (CTP) (flavodoxin) (RNTR3c2)
   CTP + 2 Flavodoxin reduced + 2 H+ => DCTP + 2 Flavodoxin semi oxidized + H2O  (cytosol)
   Genes: CHCC5614_ID_8_3

59. GTP amine hydrolysis (spontaneous) (GTPHs)
   GTP + H+ + H2O => Ammonium + XTP  (cytosol)
   Genes: none (spontaneous)

60. Nucleoside triphosphate pyrophosphorylase (xtp) (NTPP11), EC 3.6.1.66
   H2O + XTP => H+ + Diphosphate + Xanthosine 5'-phosphate  (cytosol)
   Genes: CHCC5614_ID_52_27

61. Nicotinate-nucleotide adenylyltransferase (NNATr), EC 2.7.7.18
   ATP + H+ + Nicotinate D-ribonucleotide <=> Deamino-NAD+ + Diphosphate  (cytosol)
   Genes: CHCC5614_ID_23_22

62. 5'-nucleotidase (CMP) (NTD4), EC 3.1.3.91
   CMP + H2O => Cytidine + Phosphate  (cytosol)
   Genes: CHCC5614_ID_10_47

63. Cytidine deaminase (CYTD), EC 3.5.4.5
   Cytidine + H+ + H2O => Ammonium + Uridine  (cytosol)
   Genes: CHCC5614_ID_6_56

64. ATP:cytidine 5'-phosphotransferase (CYTDK1), EC 2.7.1.48
   ATP + Cytidine => ADP + CMP + H+  (cytosol)
   Genes: CHCC5614_ID_28_11

65. Cytidine kinase (GTP) (CYTDK2), EC 2.7.1.48
   Cytidine + GTP => CMP + GDP + H+  (cytosol)
   Genes: CHCC5614_ID_28_11

66. 5'-nucleotidase (AMP) (NTD7), EC 3.1.3.5
   AMP + H2O => Adenosine + Phosphate  (cytosol)
   Genes: CHCC5614_ID_10_47

67. Adenosine deaminase (ADA), EC 3.5.4.4
   Adenosine + H+ + H2O => Inosine + Ammonium  (cytosol)
   Genes: CHCC5614_ID_10_62

68. Adenosine kinase (ADNK1), EC 2.7.1.74
   Adenosine + ATP => ADP + AMP + H+  (cytosol)
   Genes: CHCC5614_ID_23_95

69. Nucleoside-triphosphatase (GTP) (NTP3), EC 3.6.5.6
   GTP + H2O => GDP + H+ + Phosphate  (cytosol)
   Genes: CHCC5614_ID_29_18

70. Nucleoside triphosphate pyrophosphorylase (gtp) (NTPP2), EC 3.6.1.8
   GTP + H2O => GMP + H+ + Diphosphate  (cytosol)
   Genes: CHCC5614_ID_9_20

71. Pyruvate kinase(3) (PYK3), EC 2.7.1.40
   GDP + H+ + Phosphoenolpyruvate => GTP + Pyruvate  (cytosol)

72. Ribonucleoside-diphosphate reductase (ADP) (RNDR1), EC 1.17.4.1
   ADP + Reduced thioredoxin => DADP + H2O + Oxidized thioredoxin  (cytosol)
   Genes: CHCC5614_ID_12_19 or CHCC5614_ID_12_21 or CHCC5614_ID_13_92 or CHCC5614_ID_28_26

73. Deoxyadenylate kinase (DADK), EC 2.7.4.3
   ATP + DAMP <=> ADP + DADP  (cytosol)
   Genes: CHCC5614_ID_26_37 or CHCC5614_ID_41_45

74. Ribonucleoside-diphosphate reductase (ADP) (glutaredoxin) (RNDR1b)
   ADP + Glutaredoxin (reduced) => DADP + Glutaredoxin (oxidized) + H2O  (cytosol)
   Genes: CHCC5614_ID_12_21 or (CHCC5614_ID_12_20 and CHCC5614_ID_12_21)

75. Ribonucleoside-diphosphate reductase (GDP) (RNDR2), EC 1.17.4.1
   GDP + Reduced thioredoxin => DGDP + H2O + Oxidized thioredoxin  (cytosol)
   Genes: CHCC5614_ID_12_19 or CHCC5614_ID_13_92 or CHCC5614_ID_28_26 or (CHCC5614_ID_12_20 and CHCC5614_ID_12_21)

76. Deoxyguanylate kinase (dGMP:ATP) (DGK1), EC 2.7.4.8
   ATP + DGMP <=> ADP + DGDP  (cytosol)
   Genes: CHCC5614_ID_19_9

77. Ribonucleoside-diphosphate reductase (GDP) (glutaredoxin) (RNDR2b)
   GDP + Glutaredoxin (reduced) => DGDP + Glutaredoxin (oxidized) + H2O  (cytosol)
   Genes: CHCC5614_ID_12_21 or (CHCC5614_ID_12_20 and CHCC5614_ID_12_21)

78. Ribonucleoside-diphosphate reductase (UDP) (RNDR4), EC 1.17.4.1
   Reduced thioredoxin + UDP => DUDP + H2O + Oxidized thioredoxin  (cytosol)
   Genes: CHCC5614_ID_12_19 or CHCC5614_ID_12_21 or CHCC5614_ID_13_92 or CHCC5614_ID_28_26

79. Ribonucleoside-diphosphate reductase (UDP) (glutaredoxin) (RNDR4b)
   Glutaredoxin (reduced) + UDP => DUDP + Glutaredoxin (oxidized) + H2O  (cytosol)
   Genes: CHCC5614_ID_12_21 or (CHCC5614_ID_12_20 and CHCC5614_ID_12_21)

80. Ribonucleoside triphosphate reductase  ATP (RNTR1), EC 1.17.4.2
   ATP + Reduced thioredoxin => DATP + H2O + Oxidized thioredoxin  (cytosol)
   Genes: CHCC5614_ID_13_92 or CHCC5614_ID_8_4

81. DATP amine hydrolysis (spontaneous) (DATPHs)
   DATP + H+ + H2O => DITP + Ammonium  (cytosol)
   Genes: none (spontaneous)

82. Nucleoside triphosphate pyrophosphorylase (ditp) (NTPP10), EC 3.6.1.66
   DITP + H2O => DIMP + H+ + Diphosphate  (cytosol)
   Genes: CHCC5614_ID_52_27

83. 5'-nucleotidase (dIMP) (NTD12)
   DIMP + H2O => Deoxyinosine + Phosphate  (cytosol)

84. Nucleoside triphosphate pyrophosphorylase (datp) (NTPP5), EC 3.6.1.19
   DATP + H2O => DAMP + H+ + Diphosphate  (cytosol)
   Genes: CHCC5614_ID_8_54

85. 5'-nucleotidase (dAMP) (NTD6), EC 3.1.3.89
   DAMP + H2O => Deoxyadenosine + Phosphate  (cytosol)
   Genes: CHCC5614_ID_10_47

86. Deoxyadenosine deaminase (DADA), EC 3.5.4.4
   Deoxyadenosine + H+ + H2O => Deoxyinosine + Ammonium  (cytosol)
   Genes: CHCC5614_ID_10_62

87. Ribonucleoside-triphosphate reductase (ATP) (flavodoxin) (RNTR1c)
   ATP + Flavodoxin (reduced) - obsolete => DATP + H2O + Flavodoxin (oxidized) - obsolete  (cytosol)
   Genes: CHCC5614_ID_8_3

88. Ribonucleoside-triphosphate reductase (ATP) (flavodoxin) (RNTR1c2)
   ATP + 2 Flavodoxin reduced + 2 H+ => DATP + 2 Flavodoxin semi oxidized + H2O  (cytosol)
   Genes: CHCC5614_ID_8_3

89. Ribonucleoside triphosphate reductase  GTP (RNTR2), EC 1.17.4.2
   GTP + Reduced thioredoxin => DGTP + H2O + Oxidized thioredoxin  (cytosol)
   Genes: CHCC5614_ID_13_92 or CHCC5614_ID_8_4

90. Nucleoside triphosphate pyrophosphorylase (dgtp) (NTPP1), EC 3.6.1.19
   DGTP + H2O => DGMP + H+ + Diphosphate  (cytosol)
   Genes: CHCC5614_ID_9_20

91. 5'-nucleotidase (dGMP) (NTD8), EC 3.1.3.89
   DGMP + H2O => Deoxyguanosine + Phosphate  (cytosol)
   Genes: CHCC5614_ID_10_47

92. Ribonucleoside-triphosphate reductase (GTP) (flavodoxin) (RNTR2c)
   GTP + Flavodoxin (reduced) - obsolete => DGTP + H2O + Flavodoxin (oxidized) - obsolete  (cytosol)
   Genes: CHCC5614_ID_8_3

93. Ribonucleoside-triphosphate reductase (GTP) (flavodoxin) (RNTR2c2)
   2 Flavodoxin reduced + GTP + 2 H+ => DGTP + 2 Flavodoxin semi oxidized + H2O  (cytosol)
   Genes: CHCC5614_ID_8_3

94. Ribonucleoside triphosphate reductase  UTP (RNTR4), EC 1.17.4.2
   Reduced thioredoxin + UTP => DUTP + H2O + Oxidized thioredoxin  (cytosol)
   Genes: CHCC5614_ID_13_92 or CHCC5614_ID_8_4

95. DUTP diphosphatase (DUTPDP), EC 3.6.1.23
   DUTP + H2O => DUMP + H+ + Diphosphate  (cytosol)
   Genes: CHCC5614_ID_30_19 or CHCC5614_ID_6_30 or CHCC5614_ID_8_94

96. Ribonucleoside-triphosphate reductase (UTP) (flavodoxin) (RNTR4c)
   UTP + Flavodoxin (reduced) - obsolete => DUTP + H2O + Flavodoxin (oxidized) - obsolete  (cytosol)
   Genes: CHCC5614_ID_8_3

97. Ribonucleoside-triphosphate reductase (UTP) (flavodoxin) (RNTR4c2)
   2 Flavodoxin reduced + 2 H+ + UTP => DUTP + 2 Flavodoxin semi oxidized + H2O  (cytosol)
   Genes: CHCC5614_ID_8_3